One subsystem of Path2Models BMID000000141281, a genome-scale metabolic model of Lactococcus garvieae (strain ATCC 49156 / DSM 6783 / NCIMB 13208 / YT-3): 3 reactions and 5 genes.
The model assigns no subsystems; reactions are grouped by the KEGG pathway of their KEGG reaction, so a group may be only a fragment of its pathway. Arrows are two-way because the pipeline did not curate directions.

- H(+) + L-glutamine zwitterion + ADP + phosphate ⇌ NH4(+) + ATP + L-glutamate in the intracellular. L-Glutamate:ammonia ligase (ADP-forming) (EC 6.3.1.2), encoded by LCGT_1889 or MetaCyc_GH14_1949_MONOMER.
- 3 H(+) + carbamoyl phosphate(2-) + 2 ADP + phosphate ⇌ CO(2) + NH4(+) + H2O + 2 ATP in the intracellular. Carbon-dioxide:ammonia ligase (ADP-forming,carbamate-phosphorylating) (EC 6.3.4.16), encoded by LCGT_0092 or MetaCyc_GH14_1270_MONOMER or MetaCyc_GH14_1364_MONOMER.
- ATP + carbamate ⇌ carbamoyl phosphate(2-) + ADP in the intracellular. ATP:carbamate phosphotransferase (EC 2.7.2.2, 6.3.4.16), encoded by LCGT_0092.

Genes: LCGT_1889, MetaCyc_GH14_1949_MONOMER, LCGT_0092, MetaCyc_GH14_1270_MONOMER, MetaCyc_GH14_1364_MONOMER

Subsystem: Nitrogen metabolism